Organism: Homo sapiens
Category: Metabolic

Description:
A triglyceride (TG, triacylglycerol, TAG, or triacylglyceride) is an ester derived from glycerol and three fatty acids. Triglycerides are the main constituents of body fat in humans and other animals, as well as vegetable fat. They are also present in the blood to enable the bidirectional transference of adipose fat and blood glucose from the liver, and are a major component of human skin oils. (Wikipedia) De novo biosynthesis of triglycerides is also known as the phosphatidic acid pathway, and it is mainly associated with the liver and adipose tissue. All membrane-localized enzymes are coloured dark green in the image. First, dihydroxyacetone phosphate (or glycerone phosphate) from glycolysis is used by the cytosolic enzyme glycerol-3-phosphate dehydrogenase [NAD(+)] to synthesize sn-glycerol 3-phosphate. Second, the mitochondrial outer membrane enzyme glycerol-3-phosphate acyltransferase esterifies an acyl-group to the sn-1 position of sn-glycerol 3-phosphate to form 1-acyl-sn-glycerol 3-phosphate (lysophosphatidic acid or LPA). The next three steps are localized to the endoplasmic reticulum membrane. The enzyme 1-acyl-sn-glycerol-3-phosphate acyltransferase converts LPA into phosphatidic acid (1,2-diacyl-sn-glycerol 3-phosphate) by esterifying an acyl-group to the sn-2 position of the glycerol backbone. Next, magnesium-dependent phosphatidate phosphatase catalyzes the conversion of phosphatidic acid into diacylglycerol. Last, the enzyme diacylglycerol O-acyltransferase synthesizes triacylglycerol from diacylglycerol and a fatty acyl-CoA.

Reactions and transport:
1. NADH + Dihydroxyacetone phosphate + Hydrogen Ion => NAD + Glycerol 3-phosphate; catalysed by Glycerol-3-phosphate dehydrogenase [NAD(+)], cytoplasmic (GPD1)
2. Docosadienoyl-CoA + Glycerol 3-phosphate => Coenzyme A + LPA(22:2(13Z,16Z)/0:0); catalysed by Glycerol-3-phosphate acyltransferase 1, mitochondrial (GPAM)
3. LPA(22:2(13Z,16Z)/0:0) + Erucoyl-CoA => Coenzyme A + PA(22:2(13Z,16Z)/22:1(13Z)); catalysed by 1-acyl-sn-glycerol-3-phosphate acyltransferase alpha (AGPAT1)
4. Water + PA(22:2(13Z,16Z)/22:1(13Z)) => DG(22:2(13Z,16Z)/22:1(13Z)/0:0) + Phosphate; catalysed by Phosphatidate phosphatase LPIN1 (LPIN1)
5. Eicosapentaenoyl-CoA + DG(22:2(13Z,16Z)/22:1(13Z)/0:0) => Coenzyme A + TG(22:2(13Z,16Z)/22:1(13Z)/20:5(5Z,8Z,11Z,14Z,17Z)); catalysed by Diacylglycerol O-acyltransferase 1 (DGAT1)

Linked pathways:
Glycolysis via Dihydroxyacetone phosphate

Proteins:
Glycerol-3-phosphate acyltransferase 1, mitochondrial (GPAM, Q9HCL2); Glycerol-3-phosphate dehydrogenase [NAD(+)], cytoplasmic (GPD1, P21695); 1-acyl-sn-glycerol-3-phosphate acyltransferase alpha (AGPAT1, Q99943); Diacylglycerol O-acyltransferase 1 (DGAT1, O75907); Phosphatidate phosphatase LPIN1 (LPIN1, Q14693)

Metabolites:
Coenzyme A; DG(22:2(13Z,16Z)/22:1(13Z)/0:0); Dihydroxyacetone phosphate; Docosadienoyl-CoA; Eicosapentaenoyl-CoA; Erucoyl-CoA; Glycerol 3-phosphate; Hydrogen Ion; LPA(22:2(13Z,16Z)/0:0); NAD; NADH; PA(22:2(13Z,16Z)/22:1(13Z)); Phosphate; TG(22:2(13Z,16Z)/22:1(13Z)/20:5(5Z,8Z,11Z,14Z,17Z)); Water

References:
PMID 18238778, PMID 21873652, PMID 16214399, PMID 8944226, PMID 24549054, PMID 7772607, PMID 14702039, PMID 17974005

Pathway: De Novo Triacylglycerol Biosynthesis TG(22:2(13Z,16Z)/22:1(13Z)/20:5(5Z,8Z,11Z,14Z,17Z)) (SMP0025099, PW025974)